# Monobactam biosynthesis - Listeria monocytogenes La111 (serotype 1/2a)
KEGG pathway lmoe00261
Organism: Listeria monocytogenes La111 (serotype 1/2a) (Prokaryotes > Bacteria > Bacilli > Listeria)
The steps and any description are KEGG's general ones. This genome's genes are matched to them by orthology.
Class: Metabolism > Biosynthesis of other secondary metabolites

## Reactions
* L-Aspartate => 4-Phospho-L-aspartate. ATP + L-Aspartate <=> ADP + 4-Phospho-L-aspartate (R00480, EC 2.7.2.4). Catalysed by aspartate kinase: BN418_1458, BN418_1685, BN418_2819.
* Pyruvate + L-Aspartate 4-semialdehyde => (2S,4S)-4-Hydroxy-2,3,4,5-tetrahydrodipicolinate. L-Aspartate 4-semialdehyde + Pyruvate <=> (2S,4S)-4-Hydroxy-2,3,4,5-tetrahydrodipicolinate + H2O (R10147, EC 4.3.3.7). Catalysed by 4-hydroxy-tetrahydrodipicolinate synthase: BN418_1684.
* (2S,4S)-4-Hydroxy-2,3,4,5-tetrahydrodipicolinate => 2,3,4,5-Tetrahydrodipicolinate. 2,3,4,5-Tetrahydrodipicolinate + NAD+ + H2O <=> (2S,4S)-4-Hydroxy-2,3,4,5-tetrahydrodipicolinate + NADH + H+ (R04198, EC 1.17.1.8). Catalysed by 4-hydroxy-tetrahydrodipicolinate reductase: BN418_2289.
* (2S,4S)-4-Hydroxy-2,3,4,5-tetrahydrodipicolinate => 2,3,4,5-Tetrahydrodipicolinate. 2,3,4,5-Tetrahydrodipicolinate + NADP+ + H2O <=> (2S,4S)-4-Hydroxy-2,3,4,5-tetrahydrodipicolinate + NADPH + H+ (R04199, EC 1.17.1.8). Catalysed by 4-hydroxy-tetrahydrodipicolinate reductase: BN418_2289.

## Other genes on the map
* BN418_1686: Aspartate-semialdehyde dehydrogenase [K00133; EC 1.2.1.11]
